De Novo Triacylglycerol Biosynthesis TG(15:0/20:3(5Z,8Z,11Z)/20:3(8Z,11Z,14Z)) (SMP0032676, PW033576)

Organism: Homo sapiens
Category: Metabolic

Reactions:
1. NADH + Dihydroxyacetone phosphate + Hydrogen Ion => NAD + Glycerol 3-phosphate; catalyst: Glycerol-3-phosphate dehydrogenase [NAD(+)], cytoplasmic (GPD1)
2. Pentadecanoyl-CoA + Glycerol 3-phosphate => Coenzyme A + LPA(15:0/0:0); catalyst: Glycerol-3-phosphate acyltransferase 1, mitochondrial (GPAM)
3. LPA(15:0/0:0) + Meadoyl-CoA => Coenzyme A + PA(15:0/20:3(5Z,8Z,11Z)); catalyst: 1-acyl-sn-glycerol-3-phosphate acyltransferase alpha (AGPAT1)
4. Water + PA(15:0/20:3(5Z,8Z,11Z)) => DG(15:0/20:3(5Z,8Z,11Z)/0:0) + Phosphate; catalyst: Phosphatidate phosphatase LPIN1 (LPIN1)
5. DG(15:0/20:3(5Z,8Z,11Z)/0:0) + Dihomo-gamma-Linolenoyl-CoA => Coenzyme A + TG(15:0/20:3(5Z,8Z,11Z)/20:3(8Z,11Z,14Z)); catalyst: Diacylglycerol O-acyltransferase 1 (DGAT1)

Linked pathways:
Glycolysis via Dihydroxyacetone phosphate

Proteins:
Glycerol-3-phosphate acyltransferase 1, mitochondrial (GPAM, Q9HCL2); Glycerol-3-phosphate dehydrogenase [NAD(+)], cytoplasmic (GPD1, P21695); 1-acyl-sn-glycerol-3-phosphate acyltransferase alpha (AGPAT1, Q99943); Diacylglycerol O-acyltransferase 1 (DGAT1, O75907); Phosphatidate phosphatase LPIN1 (LPIN1, Q14693)

Metabolites:
Coenzyme A; DG(15:0/20:3(5Z,8Z,11Z)/0:0); Dihomo-gamma-Linolenoyl-CoA; Dihydroxyacetone phosphate; Glycerol 3-phosphate; Hydrogen Ion; LPA(15:0/0:0); Meadoyl-CoA; NAD; NADH; PA(15:0/20:3(5Z,8Z,11Z)); Pentadecanoyl-CoA; Phosphate; TG(15:0/20:3(5Z,8Z,11Z)/20:3(8Z,11Z,14Z)); Water

Description:
A triglyceride (TG, triacylglycerol, TAG, or triacylglyceride) is an ester derived from glycerol and three fatty acids. Triglycerides are the main constituents of body fat in humans and other animals, as well as vegetable fat. They are also present in the blood to enable the bidirectional transference of adipose fat and blood glucose from the liver, and are a major component of human skin oils. (Wikipedia) De novo biosynthesis of triglycerides is also known as the phosphatidic acid pathway, and it is mainly associated with the liver and adipose tissue. All membrane-localized enzymes are coloured dark green in the image. First, dihydroxyacetone phosphate (or glycerone phosphate) from glycolysis is used by the cytosolic enzyme glycerol-3-phosphate dehydrogenase [NAD(+)] to synthesize sn-glycerol 3-phosphate. Second, the mitochondrial outer membrane enzyme glycerol-3-phosphate acyltransferase esterifies an acyl-group to the sn-1 position of sn-glycerol 3-phosphate to form 1-acyl-sn-glycerol 3-phosphate (lysophosphatidic acid or LPA). The next three steps are localized to the endoplasmic reticulum membrane. The enzyme 1-acyl-sn-glycerol-3-phosphate acyltransferase converts LPA into phosphatidic acid (1,2-diacyl-sn-glycerol 3-phosphate) by esterifying an acyl-group to the sn-2 position of the glycerol backbone. Next, magnesium-dependent phosphatidate phosphatase catalyzes the conversion of phosphatidic acid into diacylglycerol. Last, the enzyme diacylglycerol O-acyltransferase synthesizes triacylglycerol from diacylglycerol and a fatty acyl-CoA.

References:
PMID 18238778, PMID 21873652, PMID 16214399, PMID 8944226, PMID 24549054, PMID 7772607, PMID 14702039, PMID 17974005